One subsystem of Streptomyces coelicolor A3(2) SEED model (ModelSEED/ProjectNotebooks), a genome-scale metabolic model of Streptomyces coelicolor A3(2): 8 reactions and 9 genes.

1. GTP 7,8-8,9-dihydrolase (pyrophosphate-forming), EC 3.5.4.25
   3 H2O + GTP -> PPi + Formate + H+ + 2,5-Diamino-6-(5'-phosphoribosylamino)-4-pyrimidineone  (cytosol)
   Genes: peg.1408 or peg.2652 or peg.6592

2. 2,5-Diamino-6-hydroxy-4-(5-phosphoribosylamino)-pyrimidine, EC 3.5.4.26
   H2O + H+ + 2,5-Diamino-6-(5'-phosphoribosylamino)-4-pyrimidineone -> NH3 + 5-Amino-6--5-phosphoribosylaminouracil  (cytosol)
   Genes: peg.4062

3. 5-amino-6-(5-phosphoribitylamino)uracil:NADP+ 1'-oxidoreductase, EC 1.1.1.193
   NADP + 5-Amino-6--5-phosphoribitylaminouracil <-> NADPH + H+ + 5-Amino-6--5-phosphoribosylaminouracil  (cytosol)
   Genes: peg.2653 or peg.4062 or peg.6003

4. 3,4-Dihydroxy-2-butanone 4-phosphate synthase, EC 4.1.99.12
   D-Ribulose5-phosphate -> Formate + H+ + 3-4-dihydroxy-2-butanone4-phosphate  (cytosol)
   Genes: peg.6592

5. 6,7-Dimethyl-8-(1-D-ribityl)lumazine:6,7-dimethyl-8-(1-D-ribityl), EC 2.5.1.9
   4--1-D-Ribitylamino-5-aminouracil + 3-4-dihydroxy-2-butanone4-phosphate <-> 2 H2O + Phosphate + H+ + 6-7-Dimethyl-8--1-D-ribityllumazine  (cytosol)
   Genes: peg.1407

6. 6,7-Dimethyl-8-(1-D-ribityl)lumazine:6,7-dimethyl-8-(1-D-ribityl), EC 2.5.1.9
   2 6-7-Dimethyl-8--1-D-ribityllumazine -> Riboflavin + 4--1-D-Ribitylamino-5-aminouracil  (cytosol)
   Genes: peg.1410

7. ATP:riboflavin 5'-phosphotransferase, EC 2.7.1.26
   ATP + Riboflavin <-> ADP + FMN  (cytosol)
   Genes: peg.5660

8. ATP:FMN adenylyltransferase, EC 2.7.7.2
   ATP + FMN -> PPi + FAD  (cytosol)
   Genes: peg.5660

Subsystem: Riboflavin, FMN and FAD metabolism